Xylene degradation in Akkermansia muciniphila (strain ATCC BAA-835)
Subsystem of Path2Models BMID000000140891, a genome-scale metabolic model of Akkermansia muciniphila (strain ATCC BAA-835). It holds 1 reaction and 1 gene.
The model assigns no subsystems; reactions are grouped by the KEGG pathway of their KEGG reaction, so a group may be only a fragment of its pathway. Arrows are two-way because the pipeline did not curate directions.

reaction | equation | compartment | EC | gene rule | PMID
MNXR353_i: acetaldehyde:NAD+ oxidoreductase (CoA-acetylating) | H(+) + NADH(2-) + acetyl-CoA(4-) ⇌ CoA + acetaldehyde + NAD(+) | intracellular | 1.2.1.10 | MetaCyc_GHZ7_2126_MONOMER | -